Organism: Homo sapiens
Category: Metabolite Pathway / Metabolic

Reactions
1. NADH + Dihydroxyacetone phosphate + Hydrogen Ion => NAD + Glycerol 3-phosphate; catalyst: Glycerol-3-phosphate dehydrogenase [NAD(+)], cytoplasmic (GPD1)
2. Decanoyl-CoA + Glycerol 3-phosphate => Coenzyme A + LPA(10:0/0:0); catalyst: Glycerol-3-phosphate acyltransferase 1, mitochondrial (GPAM)
3. Anteisopentadecanoyl-CoA + LPA(10:0/0:0) => Coenzyme A + PA(10:0/a-15:0); catalyst: 1-acyl-sn-glycerol-3-phosphate acyltransferase alpha (AGPAT1)
4. Water + PA(10:0/a-15:0) => DG(10:0/a-15:0/0:0) + Phosphate; catalyst: Phosphatidate phosphatase LPIN1 (LPIN1)
5. DG(10:0/a-15:0/0:0) + Isododecanoyl-CoA => Coenzyme A + TG(10:0/a-15:0/i-12:0); catalyst: Diacylglycerol O-acyltransferase 1 (DGAT1)

Linked pathways
Glycolysis via Dihydroxyacetone phosphate

Proteins
Glycerol-3-phosphate acyltransferase 1, mitochondrial (GPAM, Q9HCL2); Glycerol-3-phosphate dehydrogenase [NAD(+)], cytoplasmic (GPD1, P21695); 1-acyl-sn-glycerol-3-phosphate acyltransferase alpha (AGPAT1, Q99943); Diacylglycerol O-acyltransferase 1 (DGAT1, O75907); Phosphatidate phosphatase LPIN1 (LPIN1, Q14693)

Metabolites
Anteisopentadecanoyl-CoA; Coenzyme A; DG(10:0/a-15:0/0:0); Decanoyl-CoA; Dihydroxyacetone phosphate; Glycerol 3-phosphate; Hydrogen Ion; Isododecanoyl-CoA; LPA(10:0/0:0); NAD; NADH; PA(10:0/a-15:0); Phosphate; TG(10:0/a-15:0/i-12:0); Water

Summary
A triglyceride (TG, triacylglycerol, TAG, or triacylglyceride) is an ester derived from glycerol and three fatty acids. Triglycerides are the main constituents of body fat in humans and other animals, as well as vegetable fat. They are also present in the blood to enable the bidirectional transference of adipose fat and blood glucose from the liver, and are a major component of human skin oils. (Wikipedia) De novo biosynthesis of triglycerides is also known as the phosphatidic acid pathway, and it is mainly associated with the liver and adipose tissue. All membrane-localized enzymes are coloured dark green in the image. First, dihydroxyacetone phosphate (or glycerone phosphate) from glycolysis is used by the cytosolic enzyme glycerol-3-phosphate dehydrogenase [NAD(+)] to synthesize sn-glycerol 3-phosphate. Second, the mitochondrial outer membrane enzyme glycerol-3-phosphate acyltransferase esterifies an acyl-group to the sn-1 position of sn-glycerol 3-phosphate to form 1-acyl-sn-glycerol 3-phosphate (lysophosphatidic acid or LPA). The next three steps are localized to the endoplasmic reticulum membrane. The enzyme 1-acyl-sn-glycerol-3-phosphate acyltransferase converts LPA into phosphatidic acid (1,2-diacyl-sn-glycerol 3-phosphate) by esterifying an acyl-group to the sn-2 position of the glycerol backbone. Next, magnesium-dependent phosphatidate phosphatase catalyzes the conversion of phosphatidic acid into diacylglycerol. Last, the enzyme diacylglycerol O-acyltransferase synthesizes triacylglycerol from diacylglycerol and a fatty acyl-CoA.

References
PMID 18238778, PMID 21873652, PMID 16214399, PMID 8944226, PMID 24549054, PMID 7772607, PMID 14702039, PMID 17974005

Pathway: De Novo Triacylglycerol Biosynthesis TG(10:0/a-15:0/i-12:0) (SMP0031968, PW032867)